Lactobacillus sp. UMNPBX6 (Tjmoutinho/Lactobacillus): Alanine, aspartate and glutamate metabolism
Organism: Lactobacillus sp. UMNPBX6
7 reactions and 6 genes.
The model file names no subsystems; reactions are grouped by the subsystem or pathway that their identifiers have in BiGG, VMH, KEGG or MetaCyc, so a group may be only a fragment of its pathway.

reaction | equation | compartment | EC | gene rule | PMID
rxn00509_c: Succinate-semialdehyde:NADP+ oxidoreductase | H2O + NADP + 4-Oxobutanoate → NADPH + Succinate + 2 H+ | cytosol | 1.2.1.16, 1.2.1.79 | 2042041_._3_._peg_._435 | -
rxn00340_c: L-Aspartate:ammonia ligase (AMP-forming) | ATP + NH3 + L-Aspartate → PPi + AMP + 2 H+ + L-Asparagine | cytosol | 6.3.1.1, 6.3.5.4 | 2042041_._3_._peg_._1934 | -
rxn00508_c: Succinate-semialdehyde:NAD+ oxidoreductase | H2O + NAD + 4-Oxobutanoate → NADH + Succinate + 2 H+ | cytosol | 1.2.1.16, 1.2.1.24 | 2042041_._3_._peg_._435 | -
rxn00113_c: Carbon-dioxide:ammonia ligase (ADP-forming,carbamate-phosphorylating) | H2O + 2 ATP + CO2 + NH3 ⇌ 2 ADP + Phosphate + 3 H+ + Carbamoylphosphate | cytosol | 6.3.4.16, 6.3.4.16- | 2042041_._3_._peg_._613 | -
rxn00260_c: L-Aspartate:2-oxoglutarate aminotransferase | 2-Oxoglutarate + L-Aspartate ⇌ L-Glutamate + Oxaloacetate | cytosol | 2.6.1.1 | 2042041_._3_._peg_._26 | -
rxn00187_c: L-Glutamate:ammonia ligase (ADP-forming) | ATP + NH3 + L-Glutamate → ADP + Phosphate + L-Glutamine + H+ | cytosol | 6.3.1.2 | 2042041_._3_._peg_._599 | -
rxn00416_c: L-aspartate:L-glutamine amido-ligase (AMP-forming) | H2O + ATP + L-Aspartate + L-Glutamine → PPi + AMP + L-Glutamate + 2 H+ + L-Asparagine | cytosol | 6.3.5.4 | 2042041_._3_._peg_._912 | -